Valine, leucine and isoleucine degradation in Acinetobacter baumannii strain 470.773
Subsystem of iCN718 strain model 470.773, a genome-scale metabolic model of Acinetobacter baumannii strain 470.773. It holds 14 reactions and 28 genes.

reaction | equation | compartment | EC | gene rule | PMID
BCTA: Branched-chain-amino-acid transaminase | (S)-3-Methyl-2-oxopentanoate + L-Glutamate <-> 2-Oxoglutarate + L-Isoleucine | cytosol | - | ABAYE0577 | -
ACCDH | Butanoyl-CoA + FAD <-> 3-Methylbut-2-enoyl-CoA + FADH2 | cytosol | - | (ABAYE0476 or ABAYE2013) or ABAYE2288 | -
HVE | 3-Hydroxyisovaleryl-CoA <-> 3-Methylbut-2-enoyl-CoA + H2O | cytosol | - | - | -
MCTC_1 | 3-Methylbut-2-enoyl-CoA + ATP C10H12N5O13P3 + Bicarbonate -> 3-Methylglutaconyl-CoA + ADP C10H12N5O10P2 + Phosphate | cytosol | - | ABAYE3079 | -
HACDH | H+ + (S)-Methylmalonate semialdehyde + NADH <-> S-3-hydroxyisobutyrate + NAD+ | cytosol | - | ABAYE1411 or ABAYE2460 or ABAYE3470 | -
HIBUTD | S-3-hydroxyisobutyrate + NAD+ -> H+ + Malonate semialdehyde + NADH | cytosol | - | ABAYE3767 | -
MADH | (S)-Methylmalonate semialdehyde + NAD+ -> CO2 + Methylmalonate + NADH | cytosol | - | ABAYE1028 or ABAYE1460 or ABAYE2333 or ABAYE2837 | -
FADE233: R02661 | FAD + Isobutyryl-CoA <-> 2-Methylprop-2-enoyl-CoA + FADH2 | cytosol | - | ABAYE0476 or ABAYE2013 | -
ECOAH12: 3-hydroxyacyl-CoA dehydratase (3-hydroxyisobutyryl-CoA) (mitochondria) | 2-Methylprop-2-enoyl-CoA + H2O -> (S)-3-Hydroxyisobutyryl-CoA | cytosol | 4.2.1.17 | ABAYE0482 or ABAYE0915 or ABAYE2065 or ABAYE2290 or ABAYE2304 or ABAYE2311 or ABAYE2369 or ABAYE2370 or ABAYE2628 or ABAYE2852 or ABAYE3186 or ABAYE3763 or ABAYE3764 | -
ACOADH1: 2-oxoisovalerate dehydrogenase (acylating; 3-methyl-2-oxopentanoate) | 2-Methylbutanoyl-CoA + FAD <-> Trans-2-Methylbut-2-enoyl-CoA + FADH2 | cytosol | 1.3.99.3 | ABAYE0476 or ABAYE2013 | -
ECOAH9ir: 2 Methylprop 2 enoyl CoA  2 Methylbut 2 enoyl CoA | Trans-2-Methylbut-2-enoyl-CoA + H2O -> (S)-3-Hydroxy-2-methylbutyryl-CoA | cytosol | 4.2.1.17 | ABAYE0482 or ABAYE0915 or ABAYE2065 or ABAYE2290 or ABAYE2304 or ABAYE2311 or ABAYE2369 or ABAYE2370 or ABAYE2628 or ABAYE2852 or ABAYE3186 or ABAYE3763 or ABAYE3764 | -
HACD9: 3 hydroxyacyl CoA dehydrogenase  2 Methylacetoacetyl CoA | (S)-3-Hydroxy-2-methylbutyryl-CoA + NAD+ <-> 2-Methyl-3-acetoacetyl-CoA + H+ + NADH | cytosol | 1.1.1.178, 1.1.1.35 | ABAYE1411 or ABAYE2460 or ABAYE3470 | -
MACCOAT: 2-Methylacetyl-CoA thiolase | 2-Methyl-3-acetoacetyl-CoA + CoA -> Acetyl-CoA + Propanoyl-CoA | cytosol | 2.3.1.16, 2.3.1.9 | ABAYE3471 | -
OOAP | L-Alanine + (S)-Methylmalonate semialdehyde <-> L-3-Aminoisobutanoate + Pyruvate | cytosol | - | ABAYE1295 | -